metebolic_model_Methylocystis_parvus (xinlia/BuildGEM): Lysine biosynthesis
Organism: an organism or community that the file does not name
12 reactions and 10 genes.
The model file names no subsystems; reactions are grouped by the subsystem or pathway that their identifiers have in BiGG, VMH, KEGG or MetaCyc, so a group may be only a fragment of its pathway.

1. rxn03012 (rxn03012_c0), EC 3.5.99.-
   L-2-Amino-6-oxopimelate => H2O + H+ + tetrahydrodipicolinate  (cytosol)

2. Succinyl-CoA:2,3,4,5-tetrahydropyridine-2,6-dicarboxylate N-succinyltransferase (rxn03031_c0), EC 2.3.1.117
   H2O + Succinyl-CoA + tetrahydrodipicolinate => CoA + N-Succinyl-L-2-amino-6-oxopimelate  (cytosol)
   Genes: O5O_RS0121675

3. 2,3,4,5-Tetrahydrodipicolinate:NADP+ oxidoreductase (rxn02929_c0), EC 1.3.1.26
   NADP + tetrahydrodipicolinate <=> NADPH + H+ + Dihydrodipicolinate  (cytosol)
   Genes: O5O_RS0117810

4. 2,3,4,5-tetrahydrodipicolinate:NADP+ 4-oxidoreductase (rxn39452_c0)
   H2O + NADP + tetrahydrodipicolinate <=> NADPH + H+ + (2S,4S)-4-Hydroxy-2,3,4,5-tetrahydrodipicolinate  (cytosol)
   Genes: O5O_RS0117810

5. L-aspartate-4-semialdehyde hydro-lyase [adding pyruvate and cyclizing; (2S,4S)-4-hydroxy-2,3,4,5-tetrahydrodipicolinate-forming] (rxn40037_c0), EC 4.3.3.7
   Pyruvate + L-Aspartate4-semialdehyde <=> H2O + H+ + (2S,4S)-4-Hydroxy-2,3,4,5-tetrahydrodipicolinate  (cytosol)
   Genes: O5O_RS0119895

6. 2,3,4,5-tetrahydrodipicolinate:NAD+ 4-oxidoreductase (rxn39451_c0), EC 1.17.1.8
   H2O + NAD + tetrahydrodipicolinate <=> NADH + H+ + (2S,4S)-4-Hydroxy-2,3,4,5-tetrahydrodipicolinate  (cytosol)
   Genes: O5O_RS0117810

7. acetyl-CoA:2-oxoglutarate C-acetyltransferase (thioester-hydrolysing, carboxymethyl forming) (rxn00202_c0), EC 2.3.3.14, 4.1.3.21
   H2O + Acetyl-CoA + 2-Oxoglutarate => CoA + H+ + Homocitrate  (cytosol)
   Genes: O5O_RS0104220

8. N-Succinyl-LL-2,6-diaminoheptanedioate amidohydrolase (rxn01973_c0), EC 3.5.1.18
   H2O + N-Succinyl-L-2,6-diaminopimelate <=> Succinate + LL-2,6-Diaminopimelate  (cytosol)
   Genes: O5O_RS0121685 or O5O_RS0120525

9. LL-2,6-Diaminoheptanedioate 2-epimerase (rxn01974_c0), EC 5.1.1.7
   LL-2,6-Diaminopimelate <=> meso-2,6-Diaminopimelate  (cytosol)
   Genes: O5O_RS0101750

10. UDP-N-acetylmuramoyl-L-alanyl-D-glutamate:(L)-meso-2,6-diaminoheptanedioate gamma-ligase (ADP-forming) (rxn02011_c0), EC 6.3.2.13
   ATP + meso-2,6-Diaminopimelate + UDP-N-acetylmuramoyl-L-alanyl-D-glutamate => ADP + Phosphate + H+ + UDP-N-acetylmuramoyl-L-alanyl-D-gamma-glutamyl-meso-2-6-diaminopimelate  (cytosol)
   Genes: O5O_RS0101450

11. UDP-N-acetylmuramoyl-L-alanyl-D-glutamyl-meso-2,6-diaminoheptanedioate:D-alanyl-D-alanine ligase(ADP-forming) (rxn03164_c0), EC 6.3.2.15, 6.3.2.10
   ATP + Ala-Ala + UDP-N-acetylmuramoyl-L-alanyl-D-gamma-glutamyl-meso-2-6-diaminopimelate => ADP + Phosphate + H+ + UDP-N-acetylmuramoyl-L-alanyl-D-glutamyl-6-carboxy-L-lysyl-D-alanyl- D-alanine  (cytosol)
   Genes: O5O_RS0101445

12. meso-2,6-diaminoheptanedioate carboxy-lyase (L-lysine-forming) (rxn00313_c0), EC 4.1.1.20
   H+ + meso-2,6-Diaminopimelate => CO2 + L-Lysine  (cytosol)
   Genes: O5O_RS0122425

Genes: O5O_RS0101750, O5O_RS0101450, O5O_RS0122425, O5O_RS0101445, O5O_RS0121675, O5O_RS0117810, O5O_RS0104220, O5O_RS0121685, O5O_RS0120525, O5O_RS0119895